mergedModel (LewisLabUCSD/celegans_reconciliation): lysine degradation
Organism: Caenorhabditis elegans
15 reactions and 13 genes.

1. Trimethyllysine dioxygenase, EC 1.14.11.8
   2-Oxoglutarate + N6,N6,N6-Trimethyl-L-lysine + O2 => CO2 + 3-Hydroxy-N6,N6,N6-trimethyl-L-lysine + Succinate  (nucleus)
   Genes: (gbh-1 [WBGene00001522]) or (gbh-2 [WBGene00001523])
   Note: Synonyms: TML hydroxylase, TML-alpha-ketoglutarate dioxygenase, Trimethyllysine,2-oxoglutarate dioxygenase
proteins: D2089.5, M05D6.7
citations:

2. S-Adenosyl-L-methionine
   Peptidyl-L-lysine + S-Adenosyl-L-methionine => protein N6-methyl-L-lysine + H+ + S-Adenosyl-L-homocysteine  (cytosol)
   Genes: set-4 [WBGene00016313]
   Note: Synonyms: none
proteins: C32D5.5
citations:

3. S-Adenosyl-L-methionine
   protein N6-methyl-L-lysine + S-Adenosyl-L-methionine => Histone N6,N6-dimethyl-L-lysine + S-Adenosyl-L-homocysteine  (cytosol)
   Genes: set-4 [WBGene00016313]
   Note: Synonyms: none
proteins: C32D5.5
citations:

4. S-Adenosyl-L-methionine
   Histone N6,N6-dimethyl-L-lysine + S-Adenosyl-L-methionine => Histone N6,N6,N6-trimethyl-L-lysine + H+ + S-Adenosyl-L-homocysteine  (cytosol)
   Genes: set-4 [WBGene00016313]
   Note: Synonyms: none
proteins: C32D5.5
citations:

5. Hydrolases; Acting on peptide bonds
   Histone N6,N6,N6-trimethyl-L-lysine + 2 H2O => N6,N6,N6-Trimethyl-L-lysine + Peptide  (cytosol)
   Genes: (pcp-4 [WBGene00003959]) or (pcp-3 [WBGene00003958]) or (pcp-2 [WBGene00003957]) or (pcp-5 [WBGene00022801]) or (pcp-1 [WBGene00003956])
   Note: Synonyms: none
proteins: Y116F11B.3, F23B2.11, F23B2.12, ZK688.6, ZK112.1
citations:

6. Trimethyllysine dioxygenase, EC 1.14.11.8
   2-Oxoglutarate + N6,N6,N6-Trimethyl-L-lysine + O2 => CO2 + 3-Hydroxy-N6,N6,N6-trimethyl-L-lysine + Succinate  (cytosol)
   Genes: (gbh-1 [WBGene00001522]) or (gbh-2 [WBGene00001523])
   Note: Synonyms: TML hydroxylase, TML-alpha-ketoglutarate dioxygenase, Trimethyllysine,2-oxoglutarate dioxygenase
proteins: D2089.5, M05D6.7
citations:

7. GHMT3 c, EC 4.1.2.-
   3-Hydroxy-N6,N6,N6-trimethyl-L-lysine <=> 4-Trimethylammoniobutanal + Glycine  (cytosol)
   Note: Synonyms: none
citations:

8. 4-trimethylammoniobutyraldehyde dehydrogenase, EC 1.2.1.47
   4-Trimethylammoniobutanal + H2O + NAD+ => 2 H+ + 4-Trimethylammoniobutanoate + NADH  (cytosol)
   Genes: alh-12 [WBGene00000118]
   Note: Synonyms: none
proteins: Y69F12A.2
citations:

9. γ-butyrobetaine dioxygenase, EC 1.14.11.1
   2-Oxoglutarate + 4-Trimethylammoniobutanoate + O2 => CO2 + L-Carnitine + Succinate  (cytosol)
   Genes: (gbh-1 [WBGene00001522]) or (gbh-2 [WBGene00001523])
   Note: Synonyms: gamma-BBH, gamma-butyrobetaine hydroxylase, gamma-butyrobetaine,2-oxoglutarate dioxygenase
proteins: D2089.5, M05D6.7
citations:

10. S-Adenosyl-L-methionine
   Peptidyl-L-lysine + S-Adenosyl-L-methionine => protein N6-methyl-L-lysine + H+ + S-Adenosyl-L-homocysteine  (nucleus)
   Genes: (set-1 [WBGene00004781]) or (set-23 [WBGene00021515]) or (set-4 [WBGene00016313]) or (set-2 [WBGene00004782])
   Note: Synonyms: none
proteins: T26A5.7, Y41D4B.12, C32D5.5, C26E6.9
citations:

11. S-Adenosyl-L-methionine
   protein N6-methyl-L-lysine + S-Adenosyl-L-methionine => Histone N6,N6-dimethyl-L-lysine + S-Adenosyl-L-homocysteine  (nucleus)
   Genes: (set-1 [WBGene00004781]) or (set-23 [WBGene00021515]) or (set-4 [WBGene00016313]) or (set-2 [WBGene00004782])
   Note: Synonyms: none
proteins: T26A5.7, Y41D4B.12, C32D5.5, C26E6.9
citations:

12. S-Adenosyl-L-methionine
   Histone N6,N6-dimethyl-L-lysine + S-Adenosyl-L-methionine => Histone N6,N6,N6-trimethyl-L-lysine + H+ + S-Adenosyl-L-homocysteine  (nucleus)
   Genes: (set-1 [WBGene00004781]) or (set-23 [WBGene00021515]) or (set-4 [WBGene00016313]) or (set-2 [WBGene00004782])
   Note: Synonyms: none
proteins: T26A5.7, Y41D4B.12, C32D5.5, C26E6.9
citations:

13. 3-hydroxybutyryl-CoA dehydratase
   H2O + Crotonoyl-CoA => (R)-3-hydroxybutanoyl-CoA  (cytosol)
   Genes: ech-1.1 [ech-1]
   Note: Synonyms: Crotonase
proteins: C29F3.1
citations:

14. BHBDCLOS RXN c
   NAD+ + (R)-3-hydroxybutanoyl-CoA => H+ + NADH + Acetoacetyl-CoA  (cytosol)
   Note: Synonyms: none
citations:

15. 3-hydroxybutyryl-CoA dehydratase
   H2O + Crotonoyl-CoA => (R)-3-hydroxybutanoyl-CoA  (mitochondrion)
   Genes: ech-1.1 [ech-1]
   Note: Synonyms: Crotonase
proteins: C29F3.1
citations:

Genes: gbh-1, gbh-2, set-4, set-1, set-23, set-2, alh-12, pcp-4, pcp-3, pcp-2, pcp-5, pcp-1, ech-1.1